AGORA2 Klebsiella pneumoniae subsp pneumoniae WGLW1: Miscellaneous
Organism: Klebsiella pneumoniae subsp pneumoniae WGLW1
17 reactions and 42 genes.
Reactions are grouped by the subsystem they have in other AGORA2 strains.

- ADP + beta-L-Aldose 1-phosphate <=> ADP-aldose + phosphate in the cytoplasm. ADP:alpha-D-aldose-1-phosphate adenylyltransferase, encoded by WP_002915159.1.
- Amide + H2O <=> R total + Ammonium in the cytoplasm. Amide hydrolase, encoded by HMPREF1305_RS12860 or HMPREF1305_RS01220 or WP_004177969.1.
- 2,3-bisphosphonato-D-glycerate(5-) + ATP + H+ <=> ADP + Cyclic 2,3-bisphospho-D-glycerate + phosphate in the cytoplasm. cyclic 2,3-diphosphoglycerate synthase, encoded by WP_004174646.1 or HMPREF1305_RS20180.
- L-arginine + Glyceraldehyde 3-phosphate <=> H+ + L-N2-(2-Carboxyethyl)arginine + phosphate in the cytoplasm. D-Glyceraldehyde 3-phosphate phosphatase, encoded by HMPREF1305_RS22890 or WP_002918382.1.
- CO2 + H2O <=> H+ + Bicarbonate in the cytoplasm. Carboxylic Acid Dissociation (EC 4.2.1.1), encoded by HMPREF1305_RS03330 or HMPREF1305_RS04725 or WP_002907811.1 or WP_004177637.1 or HMPREF1305_RS14250 or WP_000944851.1 or WP_004176962.1 or WP_004176825.1 or WP_002888821.1. MetaNetX MNXR2856.
- Peptidylproline-(Omega=0) <=> Peptidylproline-(Omega=180) in the cytoplasm. Peptidylproline Cis-Trans-Isomerase (EC 5.2.1.8), encoded by WP_002920140.1 or WP_071533778.1 or WP_004177252.1. Rhea 16240; KEGG R04273.
- N-Substituted-Aminoacyl-tRNA + H2O => N-Substituted-Amino-Acid + tRNA in the cytoplasm. Aminoacyl-tRNA Aminoacylhydrolase (EC 3.1.1.29), encoded by HMPREF1305_RS01545. Rhea 54451; KEGG R04238.
- GTP + erythro-5-hydroxy-L-lysinium(1+) <=> 5-phosphonooxy-L-lysine + GDP in the cytoplasm. GTP:5-Hydroxy-L-Lysine O-Phosphotransferase (EC 2.7.1.81), encoded by WP_002913833.1. Rhea 19052; KEGG R03378.
- 2-Oxocarboxylate + H+ <=> Aldehyde + CO2 in the cytoplasm. 2-Oxo-acid carboxy-lyase, encoded by HMPREF1305_RS18365.
- Primary alcohol + NAD+ <=> Aldehyde + H+ + NADH in the cytoplasm. primary_alcohol:NAD+ oxidoreductase, encoded by HMPREF1305_RS24175 or HMPREF1305_RS15175 or WP_004176233.1 or HMPREF1305_RS13430 or WP_017879856.1 or HMPREF1305_RS03320 or WP_004182301.1 or WP_020804114.1 or HMPREF1305_RS12315 or HMPREF1305_RS0126330 or WP_004177639.1.
- 2-Hydroxymethylnaphthalene + NAD+ <=> 2-Naphthaldehyde + H+ + NADH in the cytoplasm. alcohol:NAD+ oxidoreductase, encoded by WP_004182301.1 or WP_017879856.1 or HMPREF1305_RS03320 or HMPREF1305_RS13430 or HMPREF1305_RS24175 or WP_004176233.1 or HMPREF1305_RS15175 or HMPREF1305_RS12315 or WP_004177639.1 or HMPREF1305_RS0126330 or WP_020804114.1.
- 1-Hydroxymethylnaphthalene + NAD+ <=> 1-Naphthaldehyde + H+ + NADH in the cytoplasm. alcohol:NAD+ oxidoreductase, encoded by WP_020804114.1 or HMPREF1305_RS12315 or WP_004177639.1 or HMPREF1305_RS0126330 or HMPREF1305_RS24175 or HMPREF1305_RS15175 or WP_004176233.1 or WP_017879856.1 or HMPREF1305_RS13430 or HMPREF1305_RS03320 or WP_004182301.1.
- H2O + Phosphate monoester <=> H+ + alcohol + phosphate in the cytoplasm. Orthophosphoric-monoester phosphohydrolase (alkaline optimum), encoded by WP_004151530.1 or WP_004176742.1.
- NAD+ + Peptide diphthamide <=> H+ + Nicotinamide + Peptide N-(ADP-D-ribosyl)diphthamide in the cytoplasm. NAD+:peptide-diphthamide N-(ADP-D-ribosyl)transferase, encoded by HMPREF1305_RS04025 or WP_002887787.1.
- [Acetyl-CoA carboxylase] phosphate + H2O <=> [Acetyl-CoA carboxylase] + H+ + phosphate in the cytoplasm. [Acetyl-CoA carboxylase] phosphate phosphohydrolase, encoded by WP_016831488.1.
- Hydrogen peroxide + methanol => formaldehyde + 2 H2O in the cytoplasm. Peroxidase (Multiple Substrates) (EC 1.11.1.21, 1.11.1.6, 1.11.1.7), encoded by HMPREF1305_RS10755 or HMPREF1305_RS13275 or HMPREF1305_RS13275 or WP_004176600.1. Rhea 30694; KEGG R00602; MetaNetX MNXR103159.
- Secondary alcohol + NAD+ <=> H+ + Ketone + NADH in the cytoplasm. Secondary_alcohol:NAD+ oxidoreductase, encoded by WP_017879856.1 or HMPREF1305_RS03320 or HMPREF1305_RS13430 or WP_004182301.1 or HMPREF1305_RS24175 or HMPREF1305_RS15175 or WP_004176233.1 or HMPREF1305_RS12315 or WP_004177639.1 or HMPREF1305_RS0126330 or WP_020804114.1.

Genes: WP_002915159.1, HMPREF1305_RS12860, HMPREF1305_RS01220, WP_004177969.1, WP_004174646.1, HMPREF1305_RS20180, HMPREF1305_RS22890, WP_002918382.1, HMPREF1305_RS03330, HMPREF1305_RS04725, WP_002907811.1, WP_004177637.1, HMPREF1305_RS14250, WP_000944851.1, WP_004176962.1, WP_004176825.1, WP_002888821.1, WP_002920140.1, WP_071533778.1, WP_004177252.1, HMPREF1305_RS01545, WP_002913833.1, HMPREF1305_RS18365, WP_004182301.1, WP_017879856.1, HMPREF1305_RS03320, HMPREF1305_RS13430, HMPREF1305_RS24175, WP_004176233.1, HMPREF1305_RS15175, HMPREF1305_RS12315, WP_004177639.1, HMPREF1305_RS0126330, WP_020804114.1, WP_004151530.1, WP_004176742.1, HMPREF1305_RS04025, WP_002887787.1, WP_016831488.1, HMPREF1305_RS10755, HMPREF1305_RS13275, WP_004176600.1